Gut microbiome atlas model msp_0207: Porphyrin and chlorophyll metabolism
Organism: [Roseburia] sp. CAG:380 (metagenomic species pangenome msp_0207)
18 reactions.
The model file names no subsystems; reactions are grouped by the subsystem or pathway that their identifiers have in BiGG, VMH, KEGG or MetaCyc, so a group may be only a fragment of its pathway.

reaction | equation | compartment | EC | gene rule | PMID
rxn00029: 5-Aminolevulinate hydro-lyase(adding 5-aminolevulinate and | 2 5-Aminolevulinate -> 2 H2O + H+ + Porphobilinogen | cytosol | 4.2.1.24 | - | -
rxn00060: Porphobilinogen ammonia-lyase (polymerizing) | H2O + 4 Porphobilinogen -> 4 NH3 + Hydroxymethylbilane | cytosol | 2.5.1.61, 4.3.1.8 | - | -
rxn02264: Hydroxymethylbilane hydro-lyase(cyclizing) | Hydroxymethylbilane <-> H2O + UroporphyrinogenIII | cytosol | 4.2.1.75 | - | -
rxn02287: S-Adenosyl-L-methionine:uroporphyrin-III C-methyltransferase | 2 S-Adenosyl-L-methionine + UroporphyrinogenIII <-> 2 S-Adenosyl-homocysteine + 2 H+ + Precorrin 2 | cytosol | 2.1.1.107 | - | -
rxn01629: (S)-4-Amino-5-oxopentanoate 4,5-aminomutase | 5-Aminolevulinate <-> L-Glutamate1-semialdehyde | cytosol | 5.4.3.8 | - | -
rxn06591: L-glutamate-semialdehyde: NADP+ | NADPH + H+ + L-Glutamyl-tRNA-Glu <-> NADP + L-Glutamate1-semialdehyde + tRNA-Glu | cytosol | 1.2.1.70 | - | -
rxn06937: L-Glutamate:tRNA(Glu) ligase (AMP-forming) | ATP + L-Glutamate + H+ + tRNA-Glu -> PPi + AMP + L-Glutamyl-tRNA-Glu | cytosol | 6.1.1.17, 6.1.1.24 | - | -
rxn02056: S-Adenosyl-L-methionine:uroporphyrin-III C-methyltransferase | 2 H+ + Siroheme -> Sirohydrochlorin + Fe2+ | cytosol | 4.99.1.4 | - | -
rxn02774: S-Adenosyl-L-methionine:uroporphyrin-III C-methyltransferase | NADH + H+ + Sirohydrochlorin -> NAD + Precorrin 2 | cytosol | 1.3.1.76, 2.1.1.107 | - | -
rxn00056: Fe(II):oxygen oxidoreductase | O2 + 4 H+ + 4 Fe2+ -> 2 H2O + 4 fe3 | cytosol | 1.16.3.1 | - | -
rxn00224: Protoporphyrin ferro-lyase | Protoporphyrin + Fe2+ -> Heme + 2 H+ | cytosol | 4.99.1.1 | - | -
rxn02897: Nicotinate-nucleotide:dimethylbenzimidazole | Nicotinate ribonucleotide + Dimethylbenzimidazole <-> H+ + Niacin + alpha-Ribazole 5'-phosphate | cytosol | 2.4.2.21 | - | -
rxn03150: alpha-ribazole 5-phosphate phosphatase | H2O + alpha-Ribazole 5'-phosphate -> Phosphate + H+ + alpha-Ribazole | cytosol | 3.1.3.73 | - | -
rxn04385: L-threonine-O-3-phosphate carboxy-lyase | H+ + L-Threonine phosphate -> CO2 + (R)-1-Aminopropan-2-yl phosphate | cytosol | 4.1.1.81 | - | -
rxn04704: coproporphyrinogen-III:S-adenosyl-L-methionine | 2 S-Adenosyl-L-methionine + CoproporphyrinogenIII <-> 2 CO2 + 2 L-Methionine + ProtoporphyrinogenIX + 2 5'-Deoxyadenosine | cytosol | 1.3.99.22 | - | -
rxn08194: cob(I)alamin adenosyltransferase | ATP + Cbl <-> Calomide + Triphosphate | cytosol | 2.5.1.17 | - | -
rxn03535: ATP:cob(I)yrinic acid-a,c-diamide Cobeta-adenosyltransferase | Triphosphate + Adenosyl cobyrinate diamide -> ATP + Cob(I)yrinate diamide | cytosol | 2.5.1.17 | - | -
rxn05029: ATP:cobinamide Cobeta-adenosyltransferase | Triphosphate + Adenosyl cobinamide -> ATP + Cobinamide | cytosol | 2.5.1.17 | - | -